AGORA2 Bacillus cereus AH1272: Zeatin biosynthesis
Organism: Bacillus cereus AH1272
3 reactions and 3 genes.

1. 2-Isopentenyl-diphosphate:ATP delta2-isopentenyltransferase (2IPDPIPT)
   ATP + Dimethylallyl diphosphate + H+ <-> Isopentenyladenosine-5-triphosphate + Diphosphate  (cytosol)
   Genes: WP_033656503.1 or BCERE0029_RS00330

2. 2-Isopentenyl-diphosphate:ADP delta2-isopentenyltransferase (IPDPIPT)
   ADP + Dimethylallyl diphosphate + H+ <-> Isopnetenyladenosine-5-diphosphate + Diphosphate  (cytosol)
   Genes: BCERE0029_RS00330 or WP_033656503.1

3. Thiazole tautomerase (TenI) (THZT)
   2-[(2R,5Z)-2-Carboxy-4-methylthiazol-5(2H)-ylidene]ethyl phosphate <-> 4-Methyl-5-[2-(phosphonooxy)ethyl]-1,3-thiazole-2-carboxylate  (cytosol)
   Genes: 526993.3.4510_3.peg

Genes: WP_033656503.1, BCERE0029_RS00330, 526993.3.4510_3.peg